Glycosphingolipid metabolism in Homo sapiens
Subsystem of HMR2 (ImNotaGit/MTA), a genome-scale metabolic model of Homo sapiens. It holds 21 reactions and 80 genes.

1. HMR_0787, EC 3.2.1.45
   glucosylceramide pool + H2O => ceramide pool + glucose  (lysosome)
   Genes: GBA1 or SAPCD1

2. HMR_0794, EC 3.1.6.2
   dehydroepiandrosterone sulfate + H2O => dehydroepiandrosterone + sulfate  (cytosol)
   Genes: STS

3. HMR_0797, EC 3.1.4.12
   H2O + SM pool => ceramide pool + phosphocholine  (lysosome)
   Genes: SMPD3 or SMPD2 or SMPD4 or SMPD1 or ENPP7

4. Beta-N-Acetylhexosaminidase, EC 3.2.1.52
   globoside + H2O => globotriaosylceramide + N-acetylgalactosamine  (lysosome)
   Genes: HEXB or HEXD or HEXA

5. HMR_0804, EC 3.2.1.52
   globotriaosylceramide + H2O => galactose + LacCer pool  (lysosome)
   Genes: HEXB or HEXD or HEXA

6. HMR_0832, EC 3.2.1.23
   GM1 + H2O => galactose + GM2  (lysosome)
   Genes: GLB1

7. HMR 0835
   GM2 + GM2A => GM2A-GM2  (lysosome)
   Genes: GM2A

8. Beta-N-Acetylhexosaminidase, EC 3.2.1.52
   GM2A-GM2 + H2O => GM2A + GM3 + N-acetylgalactosamine  (lysosome)
   Genes: HEXB or HEXD or HEXA

9. HMR_0826, EC 3.2.1.18
   GM3 + H2O => LacCer pool + N-acetylneuraminate  (lysosome)
   Genes: NEU2 or NEU3 or NEU4 or NEU1 or ENSG00000227129 or ENSG00000234846

10. HMR_0834, EC 3.2.1.18
   H2O + GM4 => D-galactosyl-N-acylsphingosine + N-acetylneuraminate  (lysosome)
   Genes: NEU2 or TICRR or NEU3 or NEU4 or NEU1

11. HMR_0792, EC 2.8.2.11
   D-galactosyl-N-acylsphingosine + PAPS => PAP + sulfatide  (lysosome)
   Genes: GAL3ST1

12. HMR_0790, EC 3.1.6.8
   H2O + sulfatide => D-galactosyl-N-acylsphingosine + sulfate  (lysosome)
   Genes: ARSD or ARSA or ARSL

13. Galactosylceramidase, EC 3.2.1.46
   D-galactosyl-N-acylsphingosine + H2O => ceramide pool + glucose  (lysosome)
   Genes: GALC

14. HMR_0914, EC 3.2.1.46
   H2O + psychosine => galactose + sphingosine  (lysosome)
   Genes: GALC

15. HMR_0915, EC 2.8.2.11
   PAPS + psychosine <=> PAP + psychosine sulfate  (cytosol)
   Genes: GAL3ST1

16. HMR_0919, EC 2.4.1.45
   ceramide pool + UDP-galactose => D-galactosyl-N-acylsphingosine + UDP  (cytosol)
   Genes: UGT8

17. HMR_0924, EC 2.4.1.-
   D-galactosyl-N-acylsphingosine + UDP-galactose => digalactosylceramide + UDP  (cytosol)
   Genes: GLT8D1 or B4GALT7 or PIGV or PIGB or POMGNT1 or B4GALT1 or UGGT2 or GALNTL5 or GALNT7 or B4GALT2 or A4GNT or B4GALT6 or PIGZ or GLT8D2 or B4GALT4 or GCNT7 or STT3A or UGGT1 or B4GALNT3 or PIGM or OGT or GBGT1 or B3GNT7 or B4GALT5 or B4GALT3 or B3GALT2 or B3GALNT2 or POGLUT1 or STT3B or B4GALNT2 or MGAT5B or B3GNT2 or B3GALT1 or FUT9 or POFUT3 or QTGAL or B3GNT4 or B3GNT5 or B3GNT8 or B3GNT3 or FUT7 or B4GALNT4 or B3GALT5 or B3GLCT or ENSG00000189366 or FUT4 or POFUT4 or B3GNT6 or GLT6D1 or MGAT4D or GCNT2P1 or B3GNT9 or ALG1L2 or LOC100288842

18. HMR_0920, EC 2.4.1.45
   ceramide pool + UDP-galactose => D-galactosyl-N-acylsphingosine + UDP  (Golgi apparatus)
   Genes: UGT8

19. HMR_0925, EC 2.4.1.-
   D-galactosyl-N-acylsphingosine + UDP-galactose => digalactosylceramide + UDP  (Golgi apparatus)
   Genes: GLT8D1 or B4GALT7 or PIGV or PIGB or POMGNT1 or B4GALT1 or UGGT2 or GALNTL5 or GALNT7 or B4GALT2 or A4GNT or B4GALT6 or PIGZ or GLT8D2 or B4GALT4 or GCNT7 or STT3A or UGGT1 or B4GALNT3 or PIGM or OGT or GBGT1 or B3GNT7 or B4GALT5 or B4GALT3 or B3GALT2 or B3GALNT2 or POGLUT1 or STT3B or B4GALNT2 or MGAT5B or B3GNT2 or B3GALT1 or FUT9 or POFUT3 or QTGAL or B3GNT4 or B3GNT5 or B3GNT8 or B3GNT3 or FUT7 or B4GALNT4 or B3GALT5 or B3GLCT or ENSG00000189366 or FUT4 or POFUT4 or B3GNT6 or GLT6D1 or MGAT4D or GCNT2P1 or B3GNT9 or ALG1L2 or LOC100288842

20. HMR_0921, EC 2.4.1.45
   ceramide pool + UDP-galactose => D-galactosyl-N-acylsphingosine + UDP  (endoplasmic reticulum)
   Genes: UGT8

21. HMR_0926, EC 2.4.1.-
   glucosylceramide pool + UDP-galactose => LacCer pool + UDP  (cytosol)
   Genes: GLT8D1 or B4GALT7 or PIGV or PIGB or POMGNT1 or B4GALT1 or UGGT2 or GALNTL5 or GALNT7 or B4GALT2 or A4GNT or B4GALT6 or PIGZ or GLT8D2 or B4GALT4 or GCNT7 or STT3A or UGGT1 or B4GALNT3 or PIGM or OGT or GBGT1 or B3GNT7 or B4GALT5 or B4GALT3 or B3GALT2 or B3GALNT2 or POGLUT1 or STT3B or B4GALNT2 or MGAT5B or B3GNT2 or B3GALT1 or FUT9 or POFUT3 or QTGAL or B3GNT4 or B3GNT5 or B3GNT8 or B3GNT3 or FUT7 or B4GALNT4 or B3GALT5 or B3GLCT or ENSG00000189366 or FUT4 or POFUT4 or B3GNT6 or GLT6D1 or MGAT4D or GCNT2P1 or B3GNT9 or ALG1L2 or LOC100288842

Genes: GBA1, SAPCD1, ARSD, ARSA, ARSL, GAL3ST1, GALC, STS, SMPD3, SMPD2, SMPD4, SMPD1, ENPP7, HEXB, HEXD, HEXA, NEU2, NEU3, NEU4, NEU1, ENSG00000227129, ENSG00000234846, GLB1, TICRR, GM2A, UGT8, GLT8D1, B4GALT7, PIGV, PIGB, POMGNT1, B4GALT1, UGGT2, GALNTL5, GALNT7, B4GALT2, A4GNT, B4GALT6, PIGZ, GLT8D2, B4GALT4, GCNT7, STT3A, UGGT1, B4GALNT3, PIGM, OGT, GBGT1, B3GNT7, B4GALT5, B4GALT3, B3GALT2, B3GALNT2, POGLUT1, STT3B, B4GALNT2, MGAT5B, B3GNT2, B3GALT1, FUT9, POFUT3, QTGAL, B3GNT4, B3GNT5, B3GNT8, B3GNT3, FUT7, B4GALNT4, B3GALT5, B3GLCT, ENSG00000189366, FUT4, POFUT4, B3GNT6, GLT6D1, MGAT4D, GCNT2P1, B3GNT9, ALG1L2, LOC100288842